One subsystem of Model Exported from COBRA Toolbox (emilpaulitz/PCM), a genome-scale metabolic model of an organism or community that the file does not name: 3 reactions and 3 genes.

reaction | equation | compartment | EC | gene rule | PMID
beta-carotene 9-cis-all-trans isomerase | beta-Carotene ⇌ 9-cis-beta-Carotene | chloroplast | 5.2.1.14 | AT1G03055 | -
9-cis-beta-carotene:O2 oxidoreductase (9',10'-cleaving) | O2, oxygen + 9-cis-beta-Carotene ⇌ 9-cis-10'-Apo-beta-carotenal + beta-Ionone | chloroplast | 1.13.11.68 | AT2G44990 | -
9-cis-10'-apo-beta-carotenal:O2 oxidoreductase (14,15-cleaving, carlactone-forming) | 2 O2, oxygen + 9-cis-10'-Apo-beta-carotenal ⇌ Carlactone + (2E,4E,6E)-7-Hydroxy-4-methylhepta-2,4,6-trienal | chloroplast | 1.13.11.69 | AT4G32810 | -

Genes: AT1G03055, AT2G44990, AT4G32810

Subsystem: MetaCyc:5-deoxystrigol biosynthesis